One subsystem of EMBL GEMs Acidobacterium ailaaui PMMR2, a genome-scale metabolic model of Acidobacterium ailaaui PMMR2: 19 reactions and 23 genes.
The model file names no subsystems; reactions are grouped by the subsystem or pathway that their identifiers have in BiGG, VMH, KEGG or MetaCyc, so a group may be only a fragment of its pathway.

reaction | equation | compartment | EC | gene rule | PMID
3-deoxy-D-arabino-heptulosonate 7-phosphate synthetase | D-Erythrose 4-phosphate + H2O + Phosphoenolpyruvate => 2-Dehydro-3-deoxy-D-arabino-heptonate 7-phosphate + Phosphate | cytosol | 2.5.1.54 | WP_026441658.1 or WP_026441942.1 or WP_026443171.1 | -
3-dehydroquinate synthase | 2-Dehydro-3-deoxy-D-arabino-heptonate 7-phosphate => 3-Dehydroquinate + Phosphate | cytosol | 4.2.3.4 | WP_026443741.1 | -
3-dehydroquinate dehydratase, irreversible | 3-Dehydroquinate => 3-Dehydroshikimate + H2O | cytosol | 4.2.1.10 | - | -
Shikimate dehydrogenase | 3-Dehydroshikimate + H+ + NADPH <=> NADP+ + Shikimate | cytosol | 1.1.1.282 | - | -
Shikimate kinase | ATP + Shikimate => ADP + H+ + Shikimate 5-phosphate | cytosol | 2.7.1.71 | WP_044934742.1 | -
3-phosphoshikimate 1-carboxyvinyltransferase | Phosphoenolpyruvate + Shikimate 5-phosphate <=> 5-O-(1-Carboxyvinyl)-3-phosphoshikimate + Phosphate | cytosol | 2.5.1.19 | WP_026441943.1 or WP_026443128.1 | -
Chorismate synthase | 5-O-(1-Carboxyvinyl)-3-phosphoshikimate => Chorismate + Phosphate | cytosol | 4.2.3.5 | WP_026441731.1 | -
Anthranilate synthase | Chorismate + L-Glutamine => Anthranilate + L-Glutamate + H+ + Pyruvate | cytosol | 4.1.3.27 | WP_026443131.1 or WP_044934119.1 or (WP_026442970.1 and WP_026443131.1) | -
Anthranilate phosphoribosyltransferase | Anthranilate + 5-Phospho-alpha-D-ribose 1-diphosphate => Diphosphate + N-(5-Phospho-D-ribosyl)anthranilate | cytosol | 2.4.2.18 | WP_026443131.1 or WP_044933848.1 | -
Phosphoribosylanthranilate isomerase (irreversible) | N-(5-Phospho-D-ribosyl)anthranilate => 1-(2-Carboxyphenylamino)-1-deoxy-D-ribulose 5-phosphate | cytosol | 5.3.1.24 | WP_026441939.1 | -
Indole-3-glycerol-phosphate synthase | 1-(2-Carboxyphenylamino)-1-deoxy-D-ribulose 5-phosphate + H+ => C'-(3-Indolyl)-glycerol 3-phosphate + CO2 + H2O | cytosol | 4.1.1.48 | WP_026441938.1 | -
Tryptophan synthase (indoleglycerol phosphate) | C'-(3-Indolyl)-glycerol 3-phosphate + L-Serine => Glyceraldehyde 3-phosphate + H2O + L-Tryptophan | cytosol | 4.2.1.20 | WP_026441940.1 and WP_026441941.1 | -
Tryptophan synthase (indoleglycerol phosphate) | C'-(3-Indolyl)-glycerol 3-phosphate => Glyceraldehyde 3-phosphate + Indole | cytosol | 4.2.1.20 | WP_026441941.1 | -
Tryptophan synthase (indole) | Indole + L-Serine => H2O + L-Tryptophan | cytosol | 4.2.1.20 | WP_026441940.1 | -
Phenylalanine transaminase | 2-Oxoglutarate + L-Phenylalanine <=> L-Glutamate + Phenylpyruvate | cytosol | 2.6.1.9 | WP_026441972.1 or WP_026443270.1 or WP_044934089.1 or WP_044935381.1 or WP_081823836.1 | -
Tyrosine transaminase | 2-Oxoglutarate + L-Tyrosine <=> 3-(4-Hydroxyphenyl)pyruvate + L-Glutamate | cytosol | 2.6.1.1, 2.6.1.5, 2.6.1.57 | WP_026441972.1 or WP_044934089.1 or WP_044935381.1 or WP_081823836.1 | -
Chorismate mutase | Chorismate => Prephenate | cytosol | 5.4.99.5 | WP_026441942.1 or WP_044933934.1 or WP_044934588.1 | -
Prephenate dehydrogenase | NAD+ + Prephenate => 3-(4-Hydroxyphenyl)pyruvate + CO2 + NADH | cytosol | 1.3.1.12 | WP_026441943.1 | -
Prephenate dehydratase | H+ + Prephenate => CO2 + H2O + Phenylpyruvate | cytosol | 4.2.1.91 | WP_044933934.1 or WP_044934588.1 | -

Subsystem: Tyrosine, Tryptophan, and Phenylalanine Metabolism